Organism: Homo sapiens

Associated metabolites:
TG(20:1(11Z)/20:3n6/O-18:0); TG(20:1(11Z)/20:4(5Z,8Z,11Z,14Z)/20:1(11Z)); TG(20:1(11Z)/20:4(5Z,8Z,11Z,14Z)/20:3(5Z,8Z,11Z)); TG(20:1(11Z)/20:4(5Z,8Z,11Z,14Z)/22:1(13Z)); TG(20:1(11Z)/20:4(5Z,8Z,11Z,14Z)/24:1(15Z)); TG(20:1(11Z)/20:4(5Z,8Z,11Z,14Z)/18:2(9Z,12Z)); TG(20:1(11Z)/20:4(5Z,8Z,11Z,14Z)/18:3(6Z,9Z,12Z)); TG(20:1(11Z)/20:4(5Z,8Z,11Z,14Z)/20:2n6); TG(20:1(11Z)/20:4(5Z,8Z,11Z,14Z)/20:3n6); TG(20:1(11Z)/20:4(5Z,8Z,11Z,14Z)/22:2(13Z,16Z)); TG(20:1(11Z)/20:4(5Z,8Z,11Z,14Z)/22:4(7Z,10Z,13Z,16Z)); TG(20:1(11Z)/20:4(5Z,8Z,11Z,14Z)/22:5(4Z,7Z,10Z,13Z,16Z)); TG(20:1(11Z)/20:4(5Z,8Z,11Z,14Z)/18:3(9Z,12Z,15Z)); TG(20:1(11Z)/20:4(5Z,8Z,11Z,14Z)/18:4(6Z,9Z,12Z,15Z)); TG(20:1(11Z)/20:4(5Z,8Z,11Z,14Z)/20:4(8Z,11Z,14Z,17Z)); TG(20:1(11Z)/20:4(5Z,8Z,11Z,14Z)/20:5(5Z,8Z,11Z,14Z,17Z)); TG(20:1(11Z)/20:4(5Z,8Z,11Z,14Z)/22:5(7Z,10Z,13Z,16Z,19Z)); TG(20:1(11Z)/20:4(5Z,8Z,11Z,14Z)/22:6(4Z,7Z,10Z,13Z,16Z,19Z)); TG(20:1(11Z)/20:4(5Z,8Z,11Z,14Z)/O-18:0); TG(20:1(11Z)/22:2(13Z,16Z)/20:1(11Z)); TG(20:1(11Z)/22:2(13Z,16Z)/20:3(5Z,8Z,11Z)); TG(20:1(11Z)/22:2(13Z,16Z)/22:1(13Z)); TG(20:1(11Z)/22:2(13Z,16Z)/24:1(15Z)); TG(20:1(11Z)/22:2(13Z,16Z)/18:2(9Z,12Z)); TG(20:1(11Z)/22:2(13Z,16Z)/18:3(6Z,9Z,12Z)); TG(20:1(11Z)/22:2(13Z,16Z)/20:2n6); TG(20:1(11Z)/22:2(13Z,16Z)/20:3n6); TG(20:1(11Z)/22:2(13Z,16Z)/20:4(5Z,8Z,11Z,14Z)); TG(20:1(11Z)/22:2(13Z,16Z)/22:2(13Z,16Z)); TG(20:1(11Z)/22:2(13Z,16Z)/22:4(7Z,10Z,13Z,16Z)); TG(20:1(11Z)/22:2(13Z,16Z)/22:5(4Z,7Z,10Z,13Z,16Z)); TG(20:1(11Z)/22:2(13Z,16Z)/18:3(9Z,12Z,15Z)); TG(20:1(11Z)/22:2(13Z,16Z)/18:4(6Z,9Z,12Z,15Z)); TG(20:1(11Z)/22:2(13Z,16Z)/20:4(8Z,11Z,14Z,17Z)); TG(20:1(11Z)/22:2(13Z,16Z)/20:5(5Z,8Z,11Z,14Z,17Z)); TG(20:1(11Z)/22:2(13Z,16Z)/22:5(7Z,10Z,13Z,16Z,19Z)); TG(20:1(11Z)/22:2(13Z,16Z)/22:6(4Z,7Z,10Z,13Z,16Z,19Z)); TG(20:1(11Z)/22:2(13Z,16Z)/O-18:0); TG(20:1(11Z)/22:4(7Z,10Z,13Z,16Z)/20:1(11Z)); TG(20:1(11Z)/22:4(7Z,10Z,13Z,16Z)/20:3(5Z,8Z,11Z)); TG(20:1(11Z)/22:4(7Z,10Z,13Z,16Z)/22:1(13Z)); TG(20:1(11Z)/22:4(7Z,10Z,13Z,16Z)/24:1(15Z)); TG(20:1(11Z)/22:4(7Z,10Z,13Z,16Z)/18:2(9Z,12Z)); TG(20:1(11Z)/22:4(7Z,10Z,13Z,16Z)/18:3(6Z,9Z,12Z)); TG(20:1(11Z)/22:4(7Z,10Z,13Z,16Z)/20:2n6); TG(20:1(11Z)/22:4(7Z,10Z,13Z,16Z)/20:3n6); TG(20:1(11Z)/22:4(7Z,10Z,13Z,16Z)/20:4(5Z,8Z,11Z,14Z)); TG(20:1(11Z)/22:4(7Z,10Z,13Z,16Z)/22:2(13Z,16Z)); TG(20:1(11Z)/22:4(7Z,10Z,13Z,16Z)/22:4(7Z,10Z,13Z,16Z)); TG(20:1(11Z)/22:4(7Z,10Z,13Z,16Z)/22:5(4Z,7Z,10Z,13Z,16Z)); TG(20:1(11Z)/22:4(7Z,10Z,13Z,16Z)/18:3(9Z,12Z,15Z)); TG(20:1(11Z)/22:4(7Z,10Z,13Z,16Z)/18:4(6Z,9Z,12Z,15Z)); TG(20:1(11Z)/22:4(7Z,10Z,13Z,16Z)/20:4(8Z,11Z,14Z,17Z)); TG(20:1(11Z)/22:4(7Z,10Z,13Z,16Z)/20:5(5Z,8Z,11Z,14Z,17Z)); TG(20:1(11Z)/22:4(7Z,10Z,13Z,16Z)/22:5(7Z,10Z,13Z,16Z,19Z)); TG(20:1(11Z)/22:4(7Z,10Z,13Z,16Z)/22:6(4Z,7Z,10Z,13Z,16Z,19Z)); TG(20:1(11Z)/22:4(7Z,10Z,13Z,16Z)/O-18:0); TG(20:1(11Z)/22:5(4Z,7Z,10Z,13Z,16Z)/20:1(11Z)); TG(20:1(11Z)/22:5(4Z,7Z,10Z,13Z,16Z)/20:3(5Z,8Z,11Z)); TG(20:1(11Z)/22:5(4Z,7Z,10Z,13Z,16Z)/22:1(13Z)); TG(20:1(11Z)/22:5(4Z,7Z,10Z,13Z,16Z)/24:1(15Z)); TG(20:1(11Z)/22:5(4Z,7Z,10Z,13Z,16Z)/18:2(9Z,12Z)); TG(20:1(11Z)/22:5(4Z,7Z,10Z,13Z,16Z)/18:3(6Z,9Z,12Z)); TG(20:1(11Z)/22:5(4Z,7Z,10Z,13Z,16Z)/20:2n6); TG(20:1(11Z)/22:5(4Z,7Z,10Z,13Z,16Z)/20:3n6); TG(20:1(11Z)/22:5(4Z,7Z,10Z,13Z,16Z)/20:4(5Z,8Z,11Z,14Z)); TG(20:1(11Z)/22:5(4Z,7Z,10Z,13Z,16Z)/22:2(13Z,16Z)); TG(20:1(11Z)/22:5(4Z,7Z,10Z,13Z,16Z)/22:4(7Z,10Z,13Z,16Z)); TG(20:1(11Z)/22:5(4Z,7Z,10Z,13Z,16Z)/22:5(4Z,7Z,10Z,13Z,16Z)); TG(20:1(11Z)/22:5(4Z,7Z,10Z,13Z,16Z)/18:3(9Z,12Z,15Z)); TG(20:1(11Z)/22:5(4Z,7Z,10Z,13Z,16Z)/18:4(6Z,9Z,12Z,15Z)); TG(20:1(11Z)/22:5(4Z,7Z,10Z,13Z,16Z)/20:4(8Z,11Z,14Z,17Z)); TG(20:1(11Z)/22:5(4Z,7Z,10Z,13Z,16Z)/20:5(5Z,8Z,11Z,14Z,17Z)); TG(20:1(11Z)/22:5(4Z,7Z,10Z,13Z,16Z)/22:5(7Z,10Z,13Z,16Z,19Z)); TG(20:1(11Z)/22:5(4Z,7Z,10Z,13Z,16Z)/22:6(4Z,7Z,10Z,13Z,16Z,19Z)); TG(20:1(11Z)/22:5(4Z,7Z,10Z,13Z,16Z)/O-18:0); TG(20:1(11Z)/18:3(9Z,12Z,15Z)/20:1(11Z)); TG(20:1(11Z)/18:3(9Z,12Z,15Z)/20:3(5Z,8Z,11Z)); TG(20:1(11Z)/18:3(9Z,12Z,15Z)/22:1(13Z)); TG(20:1(11Z)/18:3(9Z,12Z,15Z)/24:1(15Z)); TG(20:1(11Z)/18:3(9Z,12Z,15Z)/18:2(9Z,12Z)); TG(20:1(11Z)/18:3(9Z,12Z,15Z)/18:3(6Z,9Z,12Z)); TG(20:1(11Z)/18:3(9Z,12Z,15Z)/20:2n6); TG(20:1(11Z)/18:3(9Z,12Z,15Z)/20:3n6); TG(20:1(11Z)/18:3(9Z,12Z,15Z)/20:4(5Z,8Z,11Z,14Z)); TG(20:1(11Z)/18:3(9Z,12Z,15Z)/22:2(13Z,16Z)); TG(20:1(11Z)/18:3(9Z,12Z,15Z)/22:4(7Z,10Z,13Z,16Z)); TG(20:1(11Z)/18:3(9Z,12Z,15Z)/22:5(4Z,7Z,10Z,13Z,16Z)); TG(20:1(11Z)/18:3(9Z,12Z,15Z)/18:3(9Z,12Z,15Z)); TG(20:1(11Z)/18:3(9Z,12Z,15Z)/18:4(6Z,9Z,12Z,15Z)); TG(20:1(11Z)/18:3(9Z,12Z,15Z)/20:4(8Z,11Z,14Z,17Z)); TG(20:1(11Z)/18:3(9Z,12Z,15Z)/20:5(5Z,8Z,11Z,14Z,17Z)); TG(20:1(11Z)/18:3(9Z,12Z,15Z)/22:5(7Z,10Z,13Z,16Z,19Z)); TG(20:1(11Z)/18:3(9Z,12Z,15Z)/22:6(4Z,7Z,10Z,13Z,16Z,19Z)); TG(20:1(11Z)/18:3(9Z,12Z,15Z)/O-18:0); TG(20:1(11Z)/18:4(6Z,9Z,12Z,15Z)/20:1(11Z)); TG(20:1(11Z)/18:4(6Z,9Z,12Z,15Z)/20:3(5Z,8Z,11Z)); TG(20:1(11Z)/18:4(6Z,9Z,12Z,15Z)/22:1(13Z)); TG(20:1(11Z)/18:4(6Z,9Z,12Z,15Z)/24:1(15Z)); TG(20:1(11Z)/18:4(6Z,9Z,12Z,15Z)/18:2(9Z,12Z)); TG(20:1(11Z)/18:4(6Z,9Z,12Z,15Z)/18:3(6Z,9Z,12Z)); TG(20:1(11Z)/18:4(6Z,9Z,12Z,15Z)/20:2n6); TG(20:1(11Z)/18:4(6Z,9Z,12Z,15Z)/20:3n6); TG(20:1(11Z)/18:4(6Z,9Z,12Z,15Z)/20:4(5Z,8Z,11Z,14Z)); TG(20:1(11Z)/18:4(6Z,9Z,12Z,15Z)/22:2(13Z,16Z)); TG(20:1(11Z)/18:4(6Z,9Z,12Z,15Z)/22:4(7Z,10Z,13Z,16Z)); TG(20:1(11Z)/18:4(6Z,9Z,12Z,15Z)/22:5(4Z,7Z,10Z,13Z,16Z)); TG(20:1(11Z)/18:4(6Z,9Z,12Z,15Z)/18:3(9Z,12Z,15Z)); TG(20:1(11Z)/18:4(6Z,9Z,12Z,15Z)/18:4(6Z,9Z,12Z,15Z)); TG(20:1(11Z)/18:4(6Z,9Z,12Z,15Z)/20:4(8Z,11Z,14Z,17Z)); TG(20:1(11Z)/18:4(6Z,9Z,12Z,15Z)/20:5(5Z,8Z,11Z,14Z,17Z)); TG(20:1(11Z)/18:4(6Z,9Z,12Z,15Z)/22:5(7Z,10Z,13Z,16Z,19Z)); TG(20:1(11Z)/18:4(6Z,9Z,12Z,15Z)/22:6(4Z,7Z,10Z,13Z,16Z,19Z)); TG(20:1(11Z)/18:4(6Z,9Z,12Z,15Z)/O-18:0); TG(20:1(11Z)/20:4(8Z,11Z,14Z,17Z)/20:1(11Z)); TG(20:1(11Z)/20:4(8Z,11Z,14Z,17Z)/20:3(5Z,8Z,11Z)); TG(20:1(11Z)/20:4(8Z,11Z,14Z,17Z)/22:1(13Z)); TG(20:1(11Z)/20:4(8Z,11Z,14Z,17Z)/24:1(15Z)); TG(20:1(11Z)/20:4(8Z,11Z,14Z,17Z)/18:2(9Z,12Z)); TG(20:1(11Z)/20:4(8Z,11Z,14Z,17Z)/18:3(6Z,9Z,12Z)); TG(20:1(11Z)/20:4(8Z,11Z,14Z,17Z)/20:2n6); TG(20:1(11Z)/20:4(8Z,11Z,14Z,17Z)/20:3n6); TG(20:1(11Z)/20:4(8Z,11Z,14Z,17Z)/20:4(5Z,8Z,11Z,14Z)); TG(20:1(11Z)/20:4(8Z,11Z,14Z,17Z)/22:2(13Z,16Z)); TG(20:1(11Z)/20:4(8Z,11Z,14Z,17Z)/22:4(7Z,10Z,13Z,16Z)); TG(20:1(11Z)/20:4(8Z,11Z,14Z,17Z)/22:5(4Z,7Z,10Z,13Z,16Z)); TG(20:1(11Z)/20:4(8Z,11Z,14Z,17Z)/18:3(9Z,12Z,15Z)); TG(20:1(11Z)/20:4(8Z,11Z,14Z,17Z)/18:4(6Z,9Z,12Z,15Z)); TG(20:1(11Z)/20:4(8Z,11Z,14Z,17Z)/20:4(8Z,11Z,14Z,17Z)); TG(20:1(11Z)/20:4(8Z,11Z,14Z,17Z)/20:5(5Z,8Z,11Z,14Z,17Z)); TG(20:1(11Z)/20:4(8Z,11Z,14Z,17Z)/22:5(7Z,10Z,13Z,16Z,19Z)); TG(20:1(11Z)/20:4(8Z,11Z,14Z,17Z)/22:6(4Z,7Z,10Z,13Z,16Z,19Z)); TG(20:1(11Z)/20:4(8Z,11Z,14Z,17Z)/O-18:0); TG(20:1(11Z)/20:5(5Z,8Z,11Z,14Z,17Z)/20:1(11Z)); TG(20:1(11Z)/20:5(5Z,8Z,11Z,14Z,17Z)/20:3(5Z,8Z,11Z)); TG(20:1(11Z)/20:5(5Z,8Z,11Z,14Z,17Z)/22:1(13Z)); TG(20:1(11Z)/20:5(5Z,8Z,11Z,14Z,17Z)/24:1(15Z)); TG(20:1(11Z)/20:5(5Z,8Z,11Z,14Z,17Z)/18:2(9Z,12Z)); TG(20:1(11Z)/20:5(5Z,8Z,11Z,14Z,17Z)/18:3(6Z,9Z,12Z)); TG(20:1(11Z)/20:5(5Z,8Z,11Z,14Z,17Z)/20:2n6); TG(20:1(11Z)/20:5(5Z,8Z,11Z,14Z,17Z)/20:3n6); TG(20:1(11Z)/20:5(5Z,8Z,11Z,14Z,17Z)/20:4(5Z,8Z,11Z,14Z)); TG(20:1(11Z)/20:5(5Z,8Z,11Z,14Z,17Z)/22:2(13Z,16Z)); TG(20:1(11Z)/20:5(5Z,8Z,11Z,14Z,17Z)/22:4(7Z,10Z,13Z,16Z)); TG(20:1(11Z)/20:5(5Z,8Z,11Z,14Z,17Z)/22:5(4Z,7Z,10Z,13Z,16Z)); TG(20:1(11Z)/20:5(5Z,8Z,11Z,14Z,17Z)/18:3(9Z,12Z,15Z)); TG(20:1(11Z)/20:5(5Z,8Z,11Z,14Z,17Z)/18:4(6Z,9Z,12Z,15Z)); TG(20:1(11Z)/20:5(5Z,8Z,11Z,14Z,17Z)/20:4(8Z,11Z,14Z,17Z)); TG(20:1(11Z)/20:5(5Z,8Z,11Z,14Z,17Z)/20:5(5Z,8Z,11Z,14Z,17Z)); TG(20:1(11Z)/20:5(5Z,8Z,11Z,14Z,17Z)/22:5(7Z,10Z,13Z,16Z,19Z)); TG(20:1(11Z)/20:5(5Z,8Z,11Z,14Z,17Z)/22:6(4Z,7Z,10Z,13Z,16Z,19Z)); TG(20:1(11Z)/20:5(5Z,8Z,11Z,14Z,17Z)/O-18:0); TG(20:1(11Z)/22:5(7Z,10Z,13Z,16Z,19Z)/20:1(11Z)); TG(20:1(11Z)/22:5(7Z,10Z,13Z,16Z,19Z)/20:3(5Z,8Z,11Z)); TG(20:1(11Z)/22:5(7Z,10Z,13Z,16Z,19Z)/22:1(13Z)); TG(20:1(11Z)/22:5(7Z,10Z,13Z,16Z,19Z)/24:1(15Z)); TG(20:1(11Z)/22:5(7Z,10Z,13Z,16Z,19Z)/18:2(9Z,12Z)); TG(20:1(11Z)/22:5(7Z,10Z,13Z,16Z,19Z)/18:3(6Z,9Z,12Z)); TG(20:1(11Z)/22:5(7Z,10Z,13Z,16Z,19Z)/20:2n6); TG(20:1(11Z)/22:5(7Z,10Z,13Z,16Z,19Z)/20:3n6); TG(20:1(11Z)/22:5(7Z,10Z,13Z,16Z,19Z)/20:4(5Z,8Z,11Z,14Z)); TG(20:1(11Z)/22:5(7Z,10Z,13Z,16Z,19Z)/22:2(13Z,16Z)); TG(20:1(11Z)/22:5(7Z,10Z,13Z,16Z,19Z)/22:4(7Z,10Z,13Z,16Z)); TG(20:1(11Z)/22:5(7Z,10Z,13Z,16Z,19Z)/22:5(4Z,7Z,10Z,13Z,16Z)); TG(20:1(11Z)/22:5(7Z,10Z,13Z,16Z,19Z)/18:3(9Z,12Z,15Z)); TG(20:1(11Z)/22:5(7Z,10Z,13Z,16Z,19Z)/18:4(6Z,9Z,12Z,15Z)); TG(20:1(11Z)/22:5(7Z,10Z,13Z,16Z,19Z)/20:4(8Z,11Z,14Z,17Z)); TG(20:1(11Z)/22:5(7Z,10Z,13Z,16Z,19Z)/20:5(5Z,8Z,11Z,14Z,17Z)); TG(20:1(11Z)/22:5(7Z,10Z,13Z,16Z,19Z)/22:5(7Z,10Z,13Z,16Z,19Z)); TG(20:1(11Z)/22:5(7Z,10Z,13Z,16Z,19Z)/22:6(4Z,7Z,10Z,13Z,16Z,19Z)); TG(20:1(11Z)/22:5(7Z,10Z,13Z,16Z,19Z)/O-18:0); TG(20:1(11Z)/22:6(4Z,7Z,10Z,13Z,16Z,19Z)/20:1(11Z)); TG(20:1(11Z)/22:6(4Z,7Z,10Z,13Z,16Z,19Z)/20:3(5Z,8Z,11Z)); TG(20:1(11Z)/22:6(4Z,7Z,10Z,13Z,16Z,19Z)/22:1(13Z)); TG(20:1(11Z)/22:6(4Z,7Z,10Z,13Z,16Z,19Z)/24:1(15Z)); TG(20:1(11Z)/22:6(4Z,7Z,10Z,13Z,16Z,19Z)/18:2(9Z,12Z)); TG(20:1(11Z)/22:6(4Z,7Z,10Z,13Z,16Z,19Z)/18:3(6Z,9Z,12Z)); TG(20:1(11Z)/22:6(4Z,7Z,10Z,13Z,16Z,19Z)/20:2n6); TG(20:1(11Z)/22:6(4Z,7Z,10Z,13Z,16Z,19Z)/20:3n6); TG(20:1(11Z)/22:6(4Z,7Z,10Z,13Z,16Z,19Z)/20:4(5Z,8Z,11Z,14Z)); TG(20:1(11Z)/22:6(4Z,7Z,10Z,13Z,16Z,19Z)/22:2(13Z,16Z)); TG(20:1(11Z)/22:6(4Z,7Z,10Z,13Z,16Z,19Z)/22:4(7Z,10Z,13Z,16Z)); TG(20:1(11Z)/22:6(4Z,7Z,10Z,13Z,16Z,19Z)/22:5(4Z,7Z,10Z,13Z,16Z)); TG(20:1(11Z)/22:6(4Z,7Z,10Z,13Z,16Z,19Z)/18:3(9Z,12Z,15Z)); TG(20:1(11Z)/22:6(4Z,7Z,10Z,13Z,16Z,19Z)/18:4(6Z,9Z,12Z,15Z)); TG(20:1(11Z)/22:6(4Z,7Z,10Z,13Z,16Z,19Z)/20:4(8Z,11Z,14Z,17Z)); TG(20:1(11Z)/22:6(4Z,7Z,10Z,13Z,16Z,19Z)/20:5(5Z,8Z,11Z,14Z,17Z)); TG(20:1(11Z)/22:6(4Z,7Z,10Z,13Z,16Z,19Z)/22:5(7Z,10Z,13Z,16Z,19Z)); TG(20:1(11Z)/22:6(4Z,7Z,10Z,13Z,16Z,19Z)/22:6(4Z,7Z,10Z,13Z,16Z,19Z)); TG(20:1(11Z)/22:6(4Z,7Z,10Z,13Z,16Z,19Z)/O-18:0); TG(20:1(11Z)/O-18:0/20:1(11Z)); TG(20:1(11Z)/O-18:0/20:3(5Z,8Z,11Z)); TG(20:1(11Z)/O-18:0/22:1(13Z)); TG(20:1(11Z)/O-18:0/24:1(15Z)); TG(20:1(11Z)/O-18:0/18:2(9Z,12Z)); TG(20:1(11Z)/O-18:0/18:3(6Z,9Z,12Z)); TG(20:1(11Z)/O-18:0/20:2n6); TG(20:1(11Z)/O-18:0/20:3n6); TG(20:1(11Z)/O-18:0/20:4(5Z,8Z,11Z,14Z)); TG(20:1(11Z)/O-18:0/22:2(13Z,16Z)); TG(20:1(11Z)/O-18:0/22:4(7Z,10Z,13Z,16Z)); TG(20:1(11Z)/O-18:0/22:5(4Z,7Z,10Z,13Z,16Z)); TG(20:1(11Z)/O-18:0/18:3(9Z,12Z,15Z)); TG(20:1(11Z)/O-18:0/18:4(6Z,9Z,12Z,15Z)); TG(20:1(11Z)/O-18:0/20:4(8Z,11Z,14Z,17Z)); TG(20:1(11Z)/O-18:0/20:5(5Z,8Z,11Z,14Z,17Z)); TG(20:1(11Z)/O-18:0/22:5(7Z,10Z,13Z,16Z,19Z)); TG(20:1(11Z)/O-18:0/22:6(4Z,7Z,10Z,13Z,16Z,19Z)); TG(20:3(5Z,8Z,11Z)/14:0/20:3(5Z,8Z,11Z)); TG(20:3(5Z,8Z,11Z)/14:0/22:1(13Z)); TG(20:3(5Z,8Z,11Z)/14:0/24:1(15Z)); TG(20:3(5Z,8Z,11Z)/14:0/18:2(9Z,12Z)); TG(20:3(5Z,8Z,11Z)/14:0/18:3(6Z,9Z,12Z)); TG(20:3(5Z,8Z,11Z)/14:0/20:2n6); TG(20:3(5Z,8Z,11Z)/14:0/20:3n6); TG(20:3(5Z,8Z,11Z)/14:0/20:4(5Z,8Z,11Z,14Z)); TG(20:3(5Z,8Z,11Z)/14:0/22:2(13Z,16Z)); TG(20:3(5Z,8Z,11Z)/14:0/22:4(7Z,10Z,13Z,16Z)); TG(20:3(5Z,8Z,11Z)/14:0/22:5(4Z,7Z,10Z,13Z,16Z)); TG(20:3(5Z,8Z,11Z)/14:0/18:3(9Z,12Z,15Z)); TG(20:3(5Z,8Z,11Z)/14:0/18:4(6Z,9Z,12Z,15Z)); TG(20:3(5Z,8Z,11Z)/14:0/20:4(8Z,11Z,14Z,17Z)); TG(20:3(5Z,8Z,11Z)/14:0/20:5(5Z,8Z,11Z,14Z,17Z)); TG(20:3(5Z,8Z,11Z)/14:0/22:5(7Z,10Z,13Z,16Z,19Z)); TG(20:3(5Z,8Z,11Z)/14:0/22:6(4Z,7Z,10Z,13Z,16Z,19Z)); TG(20:3(5Z,8Z,11Z)/14:0/O-18:0); TG(20:3(5Z,8Z,11Z)/15:0/20:3(5Z,8Z,11Z)); TG(20:3(5Z,8Z,11Z)/15:0/22:1(13Z)); TG(20:3(5Z,8Z,11Z)/15:0/24:1(15Z)); TG(20:3(5Z,8Z,11Z)/15:0/18:2(9Z,12Z)); TG(20:3(5Z,8Z,11Z)/15:0/18:3(6Z,9Z,12Z)); TG(20:3(5Z,8Z,11Z)/15:0/20:2n6); TG(20:3(5Z,8Z,11Z)/15:0/20:3n6); TG(20:3(5Z,8Z,11Z)/15:0/20:4(5Z,8Z,11Z,14Z)); TG(20:3(5Z,8Z,11Z)/15:0/22:2(13Z,16Z)); TG(20:3(5Z,8Z,11Z)/15:0/22:4(7Z,10Z,13Z,16Z)); TG(20:3(5Z,8Z,11Z)/15:0/22:5(4Z,7Z,10Z,13Z,16Z)); TG(20:3(5Z,8Z,11Z)/15:0/18:3(9Z,12Z,15Z)); TG(20:3(5Z,8Z,11Z)/15:0/18:4(6Z,9Z,12Z,15Z)); TG(20:3(5Z,8Z,11Z)/15:0/20:4(8Z,11Z,14Z,17Z)); TG(20:3(5Z,8Z,11Z)/15:0/20:5(5Z,8Z,11Z,14Z,17Z)); TG(20:3(5Z,8Z,11Z)/15:0/22:5(7Z,10Z,13Z,16Z,19Z)); TG(20:3(5Z,8Z,11Z)/15:0/22:6(4Z,7Z,10Z,13Z,16Z,19Z)); TG(20:3(5Z,8Z,11Z)/15:0/O-18:0); TG(20:3(5Z,8Z,11Z)/16:0/20:3(5Z,8Z,11Z)); TG(20:3(5Z,8Z,11Z)/16:0/22:1(13Z)); TG(20:3(5Z,8Z,11Z)/16:0/24:1(15Z)); TG(20:3(5Z,8Z,11Z)/16:0/18:2(9Z,12Z)); TG(20:3(5Z,8Z,11Z)/16:0/18:3(6Z,9Z,12Z)); TG(20:3(5Z,8Z,11Z)/16:0/20:2n6); TG(20:3(5Z,8Z,11Z)/16:0/20:3n6); TG(20:3(5Z,8Z,11Z)/16:0/20:4(5Z,8Z,11Z,14Z)); TG(20:3(5Z,8Z,11Z)/16:0/22:2(13Z,16Z)); TG(20:3(5Z,8Z,11Z)/16:0/22:4(7Z,10Z,13Z,16Z)); TG(20:3(5Z,8Z,11Z)/16:0/22:5(4Z,7Z,10Z,13Z,16Z)); TG(20:3(5Z,8Z,11Z)/16:0/18:3(9Z,12Z,15Z)); TG(20:3(5Z,8Z,11Z)/16:0/18:4(6Z,9Z,12Z,15Z)); TG(20:3(5Z,8Z,11Z)/16:0/20:4(8Z,11Z,14Z,17Z)); TG(20:3(5Z,8Z,11Z)/16:0/20:5(5Z,8Z,11Z,14Z,17Z)); TG(20:3(5Z,8Z,11Z)/16:0/22:5(7Z,10Z,13Z,16Z,19Z)); TG(20:3(5Z,8Z,11Z)/16:0/22:6(4Z,7Z,10Z,13Z,16Z,19Z)); TG(20:3(5Z,8Z,11Z)/16:0/O-18:0); TG(20:3(5Z,8Z,11Z)/18:0/20:3(5Z,8Z,11Z)); TG(20:3(5Z,8Z,11Z)/18:0/22:1(13Z)); TG(20:3(5Z,8Z,11Z)/18:0/24:1(15Z)); TG(20:3(5Z,8Z,11Z)/18:0/18:2(9Z,12Z)); TG(20:3(5Z,8Z,11Z)/18:0/18:3(6Z,9Z,12Z)); TG(20:3(5Z,8Z,11Z)/18:0/20:2n6); TG(20:3(5Z,8Z,11Z)/18:0/20:3n6); TG(20:3(5Z,8Z,11Z)/18:0/20:4(5Z,8Z,11Z,14Z)); TG(20:3(5Z,8Z,11Z)/18:0/22:2(13Z,16Z)); TG(20:3(5Z,8Z,11Z)/18:0/22:4(7Z,10Z,13Z,16Z)); TG(20:3(5Z,8Z,11Z)/18:0/22:5(4Z,7Z,10Z,13Z,16Z)); TG(20:3(5Z,8Z,11Z)/18:0/18:3(9Z,12Z,15Z)); TG(20:3(5Z,8Z,11Z)/18:0/18:4(6Z,9Z,12Z,15Z)); TG(20:3(5Z,8Z,11Z)/18:0/20:4(8Z,11Z,14Z,17Z)); TG(20:3(5Z,8Z,11Z)/18:0/20:5(5Z,8Z,11Z,14Z,17Z)); TG(20:3(5Z,8Z,11Z)/18:0/22:5(7Z,10Z,13Z,16Z,19Z)); TG(20:3(5Z,8Z,11Z)/18:0/22:6(4Z,7Z,10Z,13Z,16Z,19Z)); TG(20:3(5Z,8Z,11Z)/18:0/O-18:0); TG(20:3(5Z,8Z,11Z)/20:0/20:3(5Z,8Z,11Z)); TG(20:3(5Z,8Z,11Z)/20:0/22:1(13Z)); TG(20:3(5Z,8Z,11Z)/20:0/24:1(15Z)); TG(20:3(5Z,8Z,11Z)/20:0/18:2(9Z,12Z)); TG(20:3(5Z,8Z,11Z)/20:0/18:3(6Z,9Z,12Z)); TG(20:3(5Z,8Z,11Z)/20:0/20:2n6); TG(20:3(5Z,8Z,11Z)/20:0/20:3n6); TG(20:3(5Z,8Z,11Z)/20:0/20:4(5Z,8Z,11Z,14Z)); TG(20:3(5Z,8Z,11Z)/20:0/22:2(13Z,16Z)); TG(20:3(5Z,8Z,11Z)/20:0/22:4(7Z,10Z,13Z,16Z)); TG(20:3(5Z,8Z,11Z)/20:0/22:5(4Z,7Z,10Z,13Z,16Z)); TG(20:3(5Z,8Z,11Z)/20:0/18:3(9Z,12Z,15Z)); TG(20:3(5Z,8Z,11Z)/20:0/18:4(6Z,9Z,12Z,15Z)); TG(20:3(5Z,8Z,11Z)/20:0/20:4(8Z,11Z,14Z,17Z)); TG(20:3(5Z,8Z,11Z)/20:0/20:5(5Z,8Z,11Z,14Z,17Z)); TG(20:3(5Z,8Z,11Z)/20:0/22:5(7Z,10Z,13Z,16Z,19Z)); TG(20:3(5Z,8Z,11Z)/20:0/22:6(4Z,7Z,10Z,13Z,16Z,19Z)); TG(20:3(5Z,8Z,11Z)/20:0/O-18:0); TG(20:3(5Z,8Z,11Z)/22:0/20:3(5Z,8Z,11Z)); TG(20:3(5Z,8Z,11Z)/22:0/22:1(13Z)); TG(20:3(5Z,8Z,11Z)/22:0/24:1(15Z)); TG(20:3(5Z,8Z,11Z)/22:0/18:2(9Z,12Z)); TG(20:3(5Z,8Z,11Z)/22:0/18:3(6Z,9Z,12Z)); TG(20:3(5Z,8Z,11Z)/22:0/20:2n6); TG(20:3(5Z,8Z,11Z)/22:0/20:3n6); TG(20:3(5Z,8Z,11Z)/22:0/20:4(5Z,8Z,11Z,14Z)); TG(20:3(5Z,8Z,11Z)/22:0/22:2(13Z,16Z)); TG(20:3(5Z,8Z,11Z)/22:0/22:4(7Z,10Z,13Z,16Z)); TG(20:3(5Z,8Z,11Z)/22:0/22:5(4Z,7Z,10Z,13Z,16Z)); TG(20:3(5Z,8Z,11Z)/22:0/18:3(9Z,12Z,15Z)); TG(20:3(5Z,8Z,11Z)/22:0/18:4(6Z,9Z,12Z,15Z)); TG(20:3(5Z,8Z,11Z)/22:0/20:4(8Z,11Z,14Z,17Z)); TG(20:3(5Z,8Z,11Z)/22:0/20:5(5Z,8Z,11Z,14Z,17Z)); TG(20:3(5Z,8Z,11Z)/22:0/22:5(7Z,10Z,13Z,16Z,19Z)); TG(20:3(5Z,8Z,11Z)/22:0/22:6(4Z,7Z,10Z,13Z,16Z,19Z)); TG(20:3(5Z,8Z,11Z)/22:0/O-18:0); TG(20:3(5Z,8Z,11Z)/24:0/20:3(5Z,8Z,11Z)); TG(20:3(5Z,8Z,11Z)/24:0/22:1(13Z)); TG(20:3(5Z,8Z,11Z)/24:0/24:1(15Z)); TG(20:3(5Z,8Z,11Z)/24:0/18:2(9Z,12Z)); TG(20:3(5Z,8Z,11Z)/24:0/18:3(6Z,9Z,12Z)); TG(20:3(5Z,8Z,11Z)/24:0/20:2n6); TG(20:3(5Z,8Z,11Z)/24:0/20:3n6); TG(20:3(5Z,8Z,11Z)/24:0/20:4(5Z,8Z,11Z,14Z)); TG(20:3(5Z,8Z,11Z)/24:0/22:2(13Z,16Z)); TG(20:3(5Z,8Z,11Z)/24:0/22:4(7Z,10Z,13Z,16Z)); TG(20:3(5Z,8Z,11Z)/24:0/22:5(4Z,7Z,10Z,13Z,16Z)); TG(20:3(5Z,8Z,11Z)/24:0/18:3(9Z,12Z,15Z)); TG(20:3(5Z,8Z,11Z)/24:0/18:4(6Z,9Z,12Z,15Z)); TG(20:3(5Z,8Z,11Z)/24:0/20:4(8Z,11Z,14Z,17Z)); TG(20:3(5Z,8Z,11Z)/24:0/20:5(5Z,8Z,11Z,14Z,17Z)); TG(20:3(5Z,8Z,11Z)/24:0/22:5(7Z,10Z,13Z,16Z,19Z)); TG(20:3(5Z,8Z,11Z)/24:0/22:6(4Z,7Z,10Z,13Z,16Z,19Z)); TG(20:3(5Z,8Z,11Z)/24:0/O-18:0); TG(20:3(5Z,8Z,11Z)/14:1(9Z)/20:3(5Z,8Z,11Z)); TG(20:3(5Z,8Z,11Z)/14:1(9Z)/22:1(13Z)); TG(20:3(5Z,8Z,11Z)/14:1(9Z)/24:1(15Z)); TG(20:3(5Z,8Z,11Z)/14:1(9Z)/18:2(9Z,12Z)); TG(20:3(5Z,8Z,11Z)/14:1(9Z)/18:3(6Z,9Z,12Z)); TG(20:3(5Z,8Z,11Z)/14:1(9Z)/20:2n6); TG(20:3(5Z,8Z,11Z)/14:1(9Z)/20:3n6); TG(20:3(5Z,8Z,11Z)/14:1(9Z)/20:4(5Z,8Z,11Z,14Z)); TG(20:3(5Z,8Z,11Z)/14:1(9Z)/22:2(13Z,16Z)); TG(20:3(5Z,8Z,11Z)/14:1(9Z)/22:4(7Z,10Z,13Z,16Z)); TG(20:3(5Z,8Z,11Z)/14:1(9Z)/22:5(4Z,7Z,10Z,13Z,16Z)); TG(20:3(5Z,8Z,11Z)/14:1(9Z)/18:3(9Z,12Z,15Z)); TG(20:3(5Z,8Z,11Z)/14:1(9Z)/18:4(6Z,9Z,12Z,15Z)); TG(20:3(5Z,8Z,11Z)/14:1(9Z)/20:4(8Z,11Z,14Z,17Z)); TG(20:3(5Z,8Z,11Z)/14:1(9Z)/20:5(5Z,8Z,11Z,14Z,17Z)); TG(20:3(5Z,8Z,11Z)/14:1(9Z)/22:5(7Z,10Z,13Z,16Z,19Z)); TG(20:3(5Z,8Z,11Z)/14:1(9Z)/22:6(4Z,7Z,10Z,13Z,16Z,19Z)); TG(20:3(5Z,8Z,11Z)/14:1(9Z)/O-18:0); TG(20:3(5Z,8Z,11Z)/16:1(9Z)/20:3(5Z,8Z,11Z)); TG(20:3(5Z,8Z,11Z)/16:1(9Z)/22:1(13Z)); TG(20:3(5Z,8Z,11Z)/16:1(9Z)/24:1(15Z)); TG(20:3(5Z,8Z,11Z)/16:1(9Z)/18:2(9Z,12Z)); TG(20:3(5Z,8Z,11Z)/16:1(9Z)/18:3(6Z,9Z,12Z)); TG(20:3(5Z,8Z,11Z)/16:1(9Z)/20:2n6); TG(20:3(5Z,8Z,11Z)/16:1(9Z)/20:3n6); TG(20:3(5Z,8Z,11Z)/16:1(9Z)/20:4(5Z,8Z,11Z,14Z)); TG(20:3(5Z,8Z,11Z)/16:1(9Z)/22:2(13Z,16Z)); TG(20:3(5Z,8Z,11Z)/16:1(9Z)/22:4(7Z,10Z,13Z,16Z)); TG(20:3(5Z,8Z,11Z)/16:1(9Z)/22:5(4Z,7Z,10Z,13Z,16Z)); TG(20:3(5Z,8Z,11Z)/16:1(9Z)/18:3(9Z,12Z,15Z)); TG(20:3(5Z,8Z,11Z)/16:1(9Z)/18:4(6Z,9Z,12Z,15Z)); TG(20:3(5Z,8Z,11Z)/16:1(9Z)/20:4(8Z,11Z,14Z,17Z)); TG(20:3(5Z,8Z,11Z)/16:1(9Z)/20:5(5Z,8Z,11Z,14Z,17Z)); TG(20:3(5Z,8Z,11Z)/16:1(9Z)/22:5(7Z,10Z,13Z,16Z,19Z)); TG(20:3(5Z,8Z,11Z)/16:1(9Z)/22:6(4Z,7Z,10Z,13Z,16Z,19Z)); TG(20:3(5Z,8Z,11Z)/16:1(9Z)/O-18:0); TG(20:3(5Z,8Z,11Z)/18:1(11Z)/20:3(5Z,8Z,11Z)); TG(20:3(5Z,8Z,11Z)/18:1(11Z)/22:1(13Z)); TG(20:3(5Z,8Z,11Z)/18:1(11Z)/24:1(15Z)); TG(20:3(5Z,8Z,11Z)/18:1(11Z)/18:2(9Z,12Z)); TG(20:3(5Z,8Z,11Z)/18:1(11Z)/18:3(6Z,9Z,12Z)); TG(20:3(5Z,8Z,11Z)/18:1(11Z)/20:2n6); TG(20:3(5Z,8Z,11Z)/18:1(11Z)/20:3n6); TG(20:3(5Z,8Z,11Z)/18:1(11Z)/20:4(5Z,8Z,11Z,14Z)); TG(20:3(5Z,8Z,11Z)/18:1(11Z)/22:2(13Z,16Z)); TG(20:3(5Z,8Z,11Z)/18:1(11Z)/22:4(7Z,10Z,13Z,16Z)); TG(20:3(5Z,8Z,11Z)/18:1(11Z)/22:5(4Z,7Z,10Z,13Z,16Z)); TG(20:3(5Z,8Z,11Z)/18:1(11Z)/18:3(9Z,12Z,15Z)); TG(20:3(5Z,8Z,11Z)/18:1(11Z)/18:4(6Z,9Z,12Z,15Z)); TG(20:3(5Z,8Z,11Z)/18:1(11Z)/20:4(8Z,11Z,14Z,17Z)); TG(20:3(5Z,8Z,11Z)/18:1(11Z)/20:5(5Z,8Z,11Z,14Z,17Z)); TG(20:3(5Z,8Z,11Z)/18:1(11Z)/22:5(7Z,10Z,13Z,16Z,19Z)); TG(20:3(5Z,8Z,11Z)/18:1(11Z)/22:6(4Z,7Z,10Z,13Z,16Z,19Z)); TG(20:3(5Z,8Z,11Z)/18:1(11Z)/O-18:0); TG(20:3(5Z,8Z,11Z)/18:1(9Z)/20:3(5Z,8Z,11Z)); TG(20:3(5Z,8Z,11Z)/18:1(9Z)/22:1(13Z)); TG(20:3(5Z,8Z,11Z)/18:1(9Z)/24:1(15Z)); TG(20:3(5Z,8Z,11Z)/18:1(9Z)/18:2(9Z,12Z)); TG(20:3(5Z,8Z,11Z)/18:1(9Z)/18:3(6Z,9Z,12Z)); TG(20:3(5Z,8Z,11Z)/18:1(9Z)/20:2n6); TG(20:3(5Z,8Z,11Z)/18:1(9Z)/20:3n6); TG(20:3(5Z,8Z,11Z)/18:1(9Z)/20:4(5Z,8Z,11Z,14Z)); TG(20:3(5Z,8Z,11Z)/18:1(9Z)/22:2(13Z,16Z)); TG(20:3(5Z,8Z,11Z)/18:1(9Z)/22:4(7Z,10Z,13Z,16Z)); TG(20:3(5Z,8Z,11Z)/18:1(9Z)/22:5(4Z,7Z,10Z,13Z,16Z)); TG(20:3(5Z,8Z,11Z)/18:1(9Z)/18:3(9Z,12Z,15Z)); TG(20:3(5Z,8Z,11Z)/18:1(9Z)/18:4(6Z,9Z,12Z,15Z)); TG(20:3(5Z,8Z,11Z)/18:1(9Z)/20:4(8Z,11Z,14Z,17Z)); TG(20:3(5Z,8Z,11Z)/18:1(9Z)/20:5(5Z,8Z,11Z,14Z,17Z)); TG(20:3(5Z,8Z,11Z)/18:1(9Z)/22:5(7Z,10Z,13Z,16Z,19Z)); TG(20:3(5Z,8Z,11Z)/18:1(9Z)/22:6(4Z,7Z,10Z,13Z,16Z,19Z)); TG(20:3(5Z,8Z,11Z)/18:1(9Z)/O-18:0); TG(20:3(5Z,8Z,11Z)/20:1(11Z)/20:3(5Z,8Z,11Z)); TG(20:3(5Z,8Z,11Z)/20:1(11Z)/22:1(13Z)); TG(20:3(5Z,8Z,11Z)/20:1(11Z)/24:1(15Z)); TG(20:3(5Z,8Z,11Z)/20:1(11Z)/18:2(9Z,12Z)); TG(20:3(5Z,8Z,11Z)/20:1(11Z)/18:3(6Z,9Z,12Z)); TG(20:3(5Z,8Z,11Z)/20:1(11Z)/20:2n6); TG(20:3(5Z,8Z,11Z)/20:1(11Z)/20:3n6); TG(20:3(5Z,8Z,11Z)/20:1(11Z)/20:4(5Z,8Z,11Z,14Z)); TG(20:3(5Z,8Z,11Z)/20:1(11Z)/22:2(13Z,16Z)); TG(20:3(5Z,8Z,11Z)/20:1(11Z)/22:4(7Z,10Z,13Z,16Z)); TG(20:3(5Z,8Z,11Z)/20:1(11Z)/22:5(4Z,7Z,10Z,13Z,16Z)); TG(20:3(5Z,8Z,11Z)/20:1(11Z)/18:3(9Z,12Z,15Z)); TG(20:3(5Z,8Z,11Z)/20:1(11Z)/18:4(6Z,9Z,12Z,15Z)); TG(20:3(5Z,8Z,11Z)/20:1(11Z)/20:4(8Z,11Z,14Z,17Z)); TG(20:3(5Z,8Z,11Z)/20:1(11Z)/20:5(5Z,8Z,11Z,14Z,17Z)); TG(20:3(5Z,8Z,11Z)/20:1(11Z)/22:5(7Z,10Z,13Z,16Z,19Z)); TG(20:3(5Z,8Z,11Z)/20:1(11Z)/22:6(4Z,7Z,10Z,13Z,16Z,19Z)); TG(20:3(5Z,8Z,11Z)/20:1(11Z)/O-18:0); TG(20:3(5Z,8Z,11Z)/20:3(5Z,8Z,11Z)/20:3(5Z,8Z,11Z)); TG(20:3(5Z,8Z,11Z)/20:3(5Z,8Z,11Z)/22:1(13Z)); TG(20:3(5Z,8Z,11Z)/20:3(5Z,8Z,11Z)/24:1(15Z)); TG(20:3(5Z,8Z,11Z)/20:3(5Z,8Z,11Z)/18:2(9Z,12Z)); TG(20:3(5Z,8Z,11Z)/20:3(5Z,8Z,11Z)/18:3(6Z,9Z,12Z)); TG(20:3(5Z,8Z,11Z)/20:3(5Z,8Z,11Z)/20:2n6); TG(20:3(5Z,8Z,11Z)/20:3(5Z,8Z,11Z)/20:3n6); TG(20:3(5Z,8Z,11Z)/20:3(5Z,8Z,11Z)/20:4(5Z,8Z,11Z,14Z)); TG(20:3(5Z,8Z,11Z)/20:3(5Z,8Z,11Z)/22:2(13Z,16Z)); TG(20:3(5Z,8Z,11Z)/20:3(5Z,8Z,11Z)/22:4(7Z,10Z,13Z,16Z)); TG(20:3(5Z,8Z,11Z)/20:3(5Z,8Z,11Z)/22:5(4Z,7Z,10Z,13Z,16Z)); TG(20:3(5Z,8Z,11Z)/20:3(5Z,8Z,11Z)/18:3(9Z,12Z,15Z)); TG(20:3(5Z,8Z,11Z)/20:3(5Z,8Z,11Z)/18:4(6Z,9Z,12Z,15Z)); TG(20:3(5Z,8Z,11Z)/20:3(5Z,8Z,11Z)/20:4(8Z,11Z,14Z,17Z)); TG(20:3(5Z,8Z,11Z)/20:3(5Z,8Z,11Z)/20:5(5Z,8Z,11Z,14Z,17Z)); TG(20:3(5Z,8Z,11Z)/20:3(5Z,8Z,11Z)/22:5(7Z,10Z,13Z,16Z,19Z)); TG(20:3(5Z,8Z,11Z)/20:3(5Z,8Z,11Z)/22:6(4Z,7Z,10Z,13Z,16Z,19Z)); TG(20:3(5Z,8Z,11Z)/20:3(5Z,8Z,11Z)/O-18:0); TG(20:3(5Z,8Z,11Z)/22:1(13Z)/20:3(5Z,8Z,11Z)); TG(20:3(5Z,8Z,11Z)/22:1(13Z)/22:1(13Z)); TG(20:3(5Z,8Z,11Z)/22:1(13Z)/24:1(15Z)); TG(20:3(5Z,8Z,11Z)/22:1(13Z)/18:2(9Z,12Z)); TG(20:3(5Z,8Z,11Z)/22:1(13Z)/18:3(6Z,9Z,12Z)); TG(20:3(5Z,8Z,11Z)/22:1(13Z)/20:2n6); TG(20:3(5Z,8Z,11Z)/22:1(13Z)/20:3n6); TG(20:3(5Z,8Z,11Z)/22:1(13Z)/20:4(5Z,8Z,11Z,14Z)); TG(20:3(5Z,8Z,11Z)/22:1(13Z)/22:2(13Z,16Z)); TG(20:3(5Z,8Z,11Z)/22:1(13Z)/22:4(7Z,10Z,13Z,16Z)); TG(20:3(5Z,8Z,11Z)/22:1(13Z)/22:5(4Z,7Z,10Z,13Z,16Z)); TG(20:3(5Z,8Z,11Z)/22:1(13Z)/18:3(9Z,12Z,15Z)); TG(20:3(5Z,8Z,11Z)/22:1(13Z)/18:4(6Z,9Z,12Z,15Z)); TG(20:3(5Z,8Z,11Z)/22:1(13Z)/20:4(8Z,11Z,14Z,17Z)); TG(20:3(5Z,8Z,11Z)/22:1(13Z)/20:5(5Z,8Z,11Z,14Z,17Z)); TG(20:3(5Z,8Z,11Z)/22:1(13Z)/22:5(7Z,10Z,13Z,16Z,19Z)); TG(20:3(5Z,8Z,11Z)/22:1(13Z)/22:6(4Z,7Z,10Z,13Z,16Z,19Z)); TG(20:3(5Z,8Z,11Z)/22:1(13Z)/O-18:0); TG(20:3(5Z,8Z,11Z)/24:1(15Z)/20:3(5Z,8Z,11Z)); TG(20:3(5Z,8Z,11Z)/24:1(15Z)/22:1(13Z)); TG(20:3(5Z,8Z,11Z)/24:1(15Z)/24:1(15Z)); TG(20:3(5Z,8Z,11Z)/24:1(15Z)/18:2(9Z,12Z)); TG(20:3(5Z,8Z,11Z)/24:1(15Z)/18:3(6Z,9Z,12Z)); TG(20:3(5Z,8Z,11Z)/24:1(15Z)/20:2n6); TG(20:3(5Z,8Z,11Z)/24:1(15Z)/20:3n6); TG(20:3(5Z,8Z,11Z)/24:1(15Z)/20:4(5Z,8Z,11Z,14Z)); TG(20:3(5Z,8Z,11Z)/24:1(15Z)/22:2(13Z,16Z)); TG(20:3(5Z,8Z,11Z)/24:1(15Z)/22:4(7Z,10Z,13Z,16Z)); TG(20:3(5Z,8Z,11Z)/24:1(15Z)/22:5(4Z,7Z,10Z,13Z,16Z)); TG(20:3(5Z,8Z,11Z)/24:1(15Z)/18:3(9Z,12Z,15Z)); TG(20:3(5Z,8Z,11Z)/24:1(15Z)/18:4(6Z,9Z,12Z,15Z)); TG(20:3(5Z,8Z,11Z)/24:1(15Z)/20:4(8Z,11Z,14Z,17Z)); TG(20:3(5Z,8Z,11Z)/24:1(15Z)/20:5(5Z,8Z,11Z,14Z,17Z)); TG(20:3(5Z,8Z,11Z)/24:1(15Z)/22:5(7Z,10Z,13Z,16Z,19Z)); TG(20:3(5Z,8Z,11Z)/24:1(15Z)/22:6(4Z,7Z,10Z,13Z,16Z,19Z)); TG(20:3(5Z,8Z,11Z)/24:1(15Z)/O-18:0); TG(20:3(5Z,8Z,11Z)/18:2(9Z,12Z)/20:3(5Z,8Z,11Z)); TG(20:3(5Z,8Z,11Z)/18:2(9Z,12Z)/22:1(13Z))

Protein: Protein disulfide-isomerase (gene P4HB, UniProt P07237, HMDBP02802, locus 17q25); also called Cellular thyroid hormone-binding protein, PDI, Prolyl 4-hydroxylase subunit beta, p55 (part 16 of 27)